Lactobacillus harbinensis strain BM-LH14723 (Tjmoutinho/Lactobacillus): Lysine biosynthesis
Organism: Schleiferilactobacillus harbinensis
3 reactions.
The model file names no subsystems; reactions are grouped by the subsystem or pathway that their identifiers have in BiGG, VMH, KEGG or MetaCyc, so a group may be only a fragment of its pathway.

1. rxn03012 (rxn03012_c), EC 3.5.99.-
   L-2-Amino-6-oxopimelate → H2O + H+ + tetrahydrodipicolinate  (cytosol)

2. UDP-N-acetylmuramoyl-L-alanyl-D-glutamate:(L)-meso-2,6-diaminoheptanedioate gamma-ligase (ADP-forming) (rxn02011_c), EC 6.3.2.13
   ATP + meso-2,6-Diaminopimelate + UDP-N-acetylmuramoyl-L-alanyl-D-glutamate → ADP + Phosphate + H+ + UDP-N-acetylmuramoyl-L-alanyl-D-gamma-glutamyl-meso-2-6-diaminopimelate  (cytosol)

3. UDP-N-acetylmuramoyl-L-alanyl-D-glutamyl-meso-2,6-diaminoheptanedioate:D-alanyl-D-alanine ligase(ADP-forming) (rxn03164_c), EC 6.3.2.10, 6.3.2.15
   ATP + Ala-Ala + UDP-N-acetylmuramoyl-L-alanyl-D-gamma-glutamyl-meso-2-6-diaminopimelate → ADP + Phosphate + H+ + UDP-N-acetylmuramoyl-L-alanyl-D-glutamyl-6-carboxy-L-lysyl-D-alanyl- D-alanine  (cytosol)